Citric acid cycle in Bacillus cereus VD131
Subsystem of AGORA2 Bacillus cereus VD131, a genome-scale metabolic model of Bacillus cereus VD131, version 2.01. It holds 25 reactions and 30 genes.

reaction | equation | compartment | EC | gene rule | PMID
aconitase (half-reaction A, Citrate hydro-lyase) | Citrate <=> cis-Aconitate + H2O | cytosol | 4.2.1.3 | IIS_RS23330 and (WP_016108903.1 or IIS_RS23330) | -
aconitase (half-reaction B, Isocitrate hydro-lyase) | cis-Aconitate + H2O <=> Isocitrate | cytosol | 4.2.1.3 | IIS_RS23330 and (IIS_RS23330 or WP_016108903.1) | -
isocitrate dehydrogenase NAD irreversible | Isocitrate + NAD+ => 2-Oxoglutarate + CO2 + NADH | cytosol | - | - | -
2-oxoglutarate synthase (rev) | CO2 + Reduced ferredoxin + Succinyl-CoA <=> 2-Oxoglutarate + CoA + Oxidized ferredoxin + H+ | cytosol | 1.2.7.3 | 1053232.3.3948_15.peg or 1053232.3.3949_14.peg | -
2-oxoglutarate dehydrogenase | 2-Oxoglutarate + H+ + Thiamine diphosphate => 3-Carboxy-1-hydroxypropyl-ThPP + CO2 | cytosol | 1.2.4.2 | 1053232.3.1447_12.peg or 1053232.3.1448_11.peg | -
3-Carboxy-1-hydroxypropyl-ThPP:lipoamide | 3-Carboxy-1-hydroxypropyl-ThPP + lipoamide <=> S-Succinyldihydrolipoamide + Thiamine diphosphate | cytosol | 1.2.4.2 | 1053232.3.1447_12.peg or 1053232.3.1448_11.peg | -
Isocitrate Dehydrogenase (NADP) | Isocitrate + NADP+ => 2-Oxoglutarate + CO2 + NADPH | cytosol | 1.1.1.42 | 1053232.3.4859_7.peg | -
Isocitrate lyase | Isocitrate => glyoxylate + Succinate | cytosol | 4.1.3.1 | 1053232.3.1314_41.peg | -
succinate dehydrogenase | FAD + Succinate => FADH2 + Fumarate | cytosol | - | IIS_RS28365 and (WP_001053553.1 or IIS_RS28375) and (IIS_RS28370 or WP_000676745.1) | -
fumarate reductase | Fumarate + Ubiquinol-8 => Ubiquinone-8 + Succinate | cytosol | 1.3.99.1 | - | -
succinate dehydrogenase (irreversible) | Ubiquinone-8 + Succinate => Fumarate + Ubiquinol-8 | cytosol | 1.3.5.2 | 1053232.3.4779_28.peg or 1053232.3.4780_27.peg or 1053232.3.4781_32.peg | -
Fumarase | Fumarate + H2O <=> L-malate | cytosol | 4.2.1.2 | 1053232.3.1909_36.peg or 1053232.3.393_34.peg | -
(S)-Malate:FAD oxidoreductase, irreversible | FAD + L-malate => FADH2 + Oxaloacetate | cytosol | - | WP_016108638.1 or IIS_RS20405 | -
Malate Dehydrogenase | L-malate + NAD+ <=> H+ + NADH + Oxaloacetate | cytosol | 1.1.1.299, 1.1.1.37 | 1053232.3.4858_38.peg | -
ITP oxaloacetate carboxy lyase adding ITP phosphoenolpyruvate forming, irreversible | ITP(3-) + Oxaloacetate => CO2 + IDP(3-) + Phosphoenolpyruvate | cytosol | - | WP_016109025.1 or IIS_RS25045 | -
Oxaloacetate synthase, reversible | Citrate + CoA + H+ <=> Acetyl-CoA + H2O + Oxaloacetate | cytosol | 2.3.3.1, 2.3.3.3, 4.1.3.7 | 1053232.3.4860.peg | -
phosphoenolpyruvate carboxykinase | ATP + Oxaloacetate => ADP + CO2 + Phosphoenolpyruvate | cytosol | 4.1.1.49 | IIS_RS29725 | -
Malate dehydrogenase (ubiquinone 8 as acceptor) | L-malate + Ubiquinone-8 => Oxaloacetate + Ubiquinol-8 | cytosol | 1.1.5.4 | 1053232.3.3139_40.peg | -
Malate dehydrogenase (menaquinone 8 as acceptor) | L-malate + Menaquinone 8 => Menaquinol 8 + Oxaloacetate | cytosol | 1.1.5.4 | 1053232.3.3139_40.peg | -
malic enzyme (NAD) | L-malate + NAD+ => CO2 + NADH + Pyruvate | cytosol | 1.1.1.38 | IIS_RS14620 or WP_002093791.1 | -
succinate dehydrogenase (irreversible) (menaquinone8) | Menaquinone 8 + Succinate => Fumarate + Menaquinol 8 | cytosol | - | 1053232.3.4779_28.peg or 1053232.3.4780_27.peg or 1053232.3.4781_32.peg | -
succinyl-CoA synthetase (ADP-forming) | ATP + CoA + Succinate <=> ADP + phosphate + Succinyl-CoA | cytosol | 6.2.1.5 | 1053232.3.4069_20.peg or 1053232.3.4070_21.peg | -
succinyl-CoA:enzyme N6-(dihydrolipoyl)lysine S-succinyltransferase, irreversible | dihydrolipoamide + Succinyl-CoA => S-Succinyldihydrolipoamide + CoA | cytosol | - | 1053232.3.1447_12.peg or 1053232.3.1448_11.peg | -
Citrate Lyase | Citrate => Acetate + Oxaloacetate | cytosol | 4.1.3.6 | - | -
succinate dehyrdogenase | FADH2 + Ubiquinone-8 <=> FAD + Ubiquinol-8 | cytosol | 1.3.99.1 | (IIS_RS28365 and (WP_000676745.1 or IIS_RS28370)) or (WP_001053553.1 or IIS_RS28375) | -